AGORA2 Salmonella enterica subsp enterica serovar Enteritidis str 20037: Primary amine metabolism
Organism: Salmonella enterica subsp enterica serovar Enteritidis str 20037
3 reactions and 3 genes.

1. Octopamine hydro-lyase (deaminating) (OPMNHL)
   p-Hydroxyphenylethanolamine ⇌ (4-hydroxyphenyl)acetaldehyde + Ammonium  (cytosol)
   Genes: SE20037_RS44495 or WP_001530644.1

2. NADH:trimethylamine-N-oxide oxidoreductase, irreversible (FTMAORi)
   Flavin adenine dinucleotide oxidized + Water + trimethylamine → Flavin adenine dinucleotide reduced + proton + Trimethylamine N-oxide  (cytosol)
   Genes: SE20037_RS27070

3. NADH:trimethylamine-N-oxide oxidorductase, irreversible (NTMAORi)
   2 proton + Nicotinamide adenine dinucleotide - reduced + Trimethylamine N-oxide → Water + Nicotinamide adenine dinucleotide + trimethylamine  (cytosol)
   Genes: SE20037_RS27070